# Cardiolipin Biosynthesis CL(16:1(9Z)/18:4(6Z,9Z,12Z,15Z)/18:2(9Z,12Z)/20:2(11Z,14Z)) (SMP0210472)

Organism: Homo sapiens
Category: Metabolite Pathway / Metabolic

## Reactions among these elements
1. Dihydroxyacetone phosphate + NADH => Glycerol 3-phosphate + NAD; catalyst: Glycerol-3-phosphate dehydrogenase [NAD(+)], cytoplasmic (GPD1)
2. LysoPA(16:1(9Z)/0:0) + Stearidonoyl-CoA => Coenzyme A + PA(16:1(9Z)/18:4(6Z,9Z,12Z,15Z)); catalyst: 1-Acyl-sn-glycerol-3-phosphate acyltransferase epsilon

## Proteins
Glycerol-3-phosphate dehydrogenase [NAD(+)], cytoplasmic (GPD1, P21695); 1-Acyl-sn-glycerol-3-phosphate acyltransferase epsilon (AGPAT5, Q9NUQ2); Phosphatidate cytidylyltransferase 2 (CDS2, O95674); CDP-diacylglycerol--glycerol-3-phosphate 3-phosphatidyltransferase, mitochondrial (PGS1, Q32NB8); Phosphatidylglycerophosphatase and protein-tyrosine phosphatase 1 (PTPMT1, Q8WUK0); Cardiolipin synthase (CRLS1, Q9UJA2); Glycerol-3-phosphate acyltransferase

## Genes in the diagram
GPAM

## Metabolites
Coenzyme A; Cytidine monophosphate; Cytidine triphosphate; Dihydroxyacetone phosphate; Glycerol 3-phosphate; Hydrogen Ion; LysoPA(16:1(9Z)/0:0); NAD; NADH; PA(16:1(9Z)/18:4(6Z,9Z,12Z,15Z)); PG(16:0/16:0); Phosphate; Pyrophosphate; Stearidonoyl-CoA; Water

## Summary
Cardiolipin (CL) is an important component of the inner mitochondrial membrane where it constitutes about 20% of the total lipid composition. It is essential for the optimal function of numerous enzymes that are involved in mitochondrial energy metabolism (Wikipedia). Cardiolipin biosynthesis occurs mainly in the mitochondria, but there also exists an alternative synthesis route for CDP-diacylglycerol that takes place in the endoplasmic reticulum. This second route may supplement this pathway. All membrane-localized enzymes are coloured dark green in the image. First, dihydroxyacetone phosphate (or glycerone phosphate) from glycolysis is used by the cytosolic enzyme glycerol-3-phosphate dehydrogenase [NAD(+)] to synthesize sn-glycerol 3-phosphate. Second, the mitochondrial outer membrane enzyme glycerol-3-phosphate acyltransferase esterifies an acyl-group to the sn-1 position of sn-glycerol 3-phosphate to form 1-acyl-sn-glycerol 3-phosphate (lysophosphatidic acid or LPA). Third, the enzyme 1-acyl-sn-glycerol-3-phosphate acyltransferase converts LPA into phosphatidic acid (PA or 1,2-diacyl-sn-glycerol 3-phosphate) by esterifying an acyl-group to the sn-2 position of the glycerol backbone. PA is then transferred to the inner mitochondrial membrane to continue cardiolipin synthesis. Fourth, magnesium-dependent phosphatidate cytidylyltransferase catalyzes the conversion of PA into CDP-diacylglycerol. Fifth, CDP-diacylglycerol--glycerol-3-phosphate 3-phosphatidyltransferase synthesizes phosphatidylglycerophosphate (PGP). Sixth, phosphatidylglycerophosphatase and protein-tyrosine phosphatase dephosphorylates PGP to form phosphatidylglycerol (PG). Last, cardiolipin synthase catalyzes the synthesis of cardiolipin by transferring a phosphatidyl group from a second CDP-diacylglycerol to PG. It requires a divalent metal cation cofactor.

## References
PMID 16678169, PMID 21173190, PMID 22409430, PMID 18238778, PMID 24549054, PMID 7772607, PMID 14702039, PMID 17974005